EMBL GEMs Rhodobaca barguzinensis alga05, a genome-scale metabolic model of Rhodobaca barguzinensis alga05: subsystems with one or two reactions
The model file names no subsystems; reactions are grouped by the subsystem or pathway that their identifiers have in BiGG, VMH, KEGG or MetaCyc, so a group may be only a fragment of its pathway.

Benzoate degradation
- CoA + 3-Oxoadipyl-CoA -> Acetyl-CoA + Succinyl-CoA in the cytosol. 3-oxoadipyl-CoA thiolase (EC 2.3.1.174), encoded by WP_071479916.1 or WP_071482455.1.

Propanoate metabolism
- ATP + CoA + Propionate (n-C3:0) -> AMP + Propanoyl-CoA + Diphosphate in the cytosol. Acetyl-CoA synthase (propionate) (EC 6.2.1.17), encoded by WP_071482014.1.
- ATP + Bicarbonate + Propanoyl-CoA -> ADP + H+ + (S)-Methylmalonyl-CoA + Phosphate in the cytosol. Propionyl-CoA carboxylase (EC 6.4.1.3), encoded by WP_071481044.1.

Nucleotides
- DAMP + DATP <-> 2 DADP in the cytosol. Adenylate kinase (d form), encoded by WP_071481752.1.
- ATP + H+ + Sulfate -> Adenosine 5'-phosphosulfate + Diphosphate in the cytosol. Sulfate adenylyltransferase (EC 2.7.7.4), encoded by WP_071480330.1 and WP_071480331.1.

Purine metabolism (De novo)
- 5-amino-1-(5-phospho-D-ribosyl)imidazole + ATP + CO2 + H2O -> 5-amino-1-(5-phospho-D-ribosyl)imidazole-4-carboxylate + ADP + 2 H+ + Phosphate in the cytosol. Phosphoribosylaminoimidazole carboxylase  ATP dependent, encoded by WP_071478973.1 and WP_071478974.1.

IMP Biosynthesis
- 5-amino-1-(5-phospho-D-ribosyl)imidazole + CO2 <-> 5-amino-1-(5-phospho-D-ribosyl)imidazole-4-carboxylate + H+ in the cytosol. Phosphoribosylaminoimidazole carboxylase (EC 4.1.1.21), encoded by WP_071478973.1 and WP_071478974.1.

Stickland Reaction
- 2-Oxoglutarate + D-Alanine <-> D-Glutamate + Pyruvate in the cytosol. D-alanine transaminase (EC 2.6.1.21), encoded by WP_071479905.1.

Glycerolipid metabolism
- D-Glyceraldehyde + H+ + NADPH -> Glycerol + NADP+ in the cytosol. Alcohol dehydrogenase  glycerol  NADP (EC 1.1.1.72), encoded by WP_071480871.1.
- D-Glyceraldehyde + H2O + NAD+ -> (R)-Glycerate + 2 H+ + NADH in the cytosol. D-Glyceraldehyde dehydrogenase (EC 1.2.1.3), encoded by WP_071482078.1.

Redox Metabolism
- Formaldehyde + H2O + NAD+ -> Formate + 2 H+ + NADH in the cytosol. Aldehyde dehydrogenase  formaldehyde  NAD (EC 1.2.1.46), encoded by WP_071482078.1 or WP_071482406.1.

Alternate Carbon and Nitrogen source, Amines and Polyamines Metabolism
- Betaine aldehyde + H2O + NADP+ -> Glycine betaine + 2 H+ + NADPH in the cytosol. Betaine-aldehyde dehydrogenase (EC 1.2.1.8), encoded by WP_071480252.1 or WP_071480461.1.
- H2O + Choline sulfate -> Choline + H+ + Sulfate in the cytosol. CHOLINE-SULFATASE-RXN (EC 3.1.6.6), encoded by WP_071479305.1.

Butanoate metabolism
- NAD+ + R R 2 3 Butanediol <-> H+ + NADH + R Acetoin in the cytosol. R R  butanediol dehydrogenase (EC 1.1.1.4), encoded by WP_071480593.1.
- CO2 + H2O <-> H+ + Bicarbonate in the cytosol. HCO3 equilibration reaction (EC 4.2.1.1), spontaneous (no gene).

Aromatic Compounds Degradation, Toluene Pathway
- O2 + Catechol -> 2-Hydroxymuconate semialdehyde in the cytosol. Catechol 2 3 dioxygenase (EC 1.13.11.2), encoded by WP_071481990.1.
- H2O + 2-Hydroxymuconate semialdehyde -> Formate + 2 H+ + 2-Oxopent-4-enoate in the cytosol. 2 hydroxymuconic semi aldehyde (EC 3.7.1.9), encoded by WP_084634857.1.

Glycerolipid Synthesis
- H2O + CDP-Diacylglycerol Hp specific -> CMP + 2 H+ + Phosphatidic acid Hp specific in the cytosol. CDAPPA HP (EC 3.6.1.26), no gene assigned.
- CTP + H+ + Phosphatidic acid Hp specific <-> Diphosphate + CDP-Diacylglycerol Hp specific in the cytosol. DASYN HP (EC 2.7.7.41), encoded by WP_071481084.1.

Putative Transporters
- Cyanate [extracellular space] + H+ [extracellular space] -> Cyanate [cytosol] + H+ [cytosol]. Cyanate transport via proton symport, no gene assigned.
- D-Galactarate [extracellular space] + H+ [extracellular space] <-> D-Galactarate [cytosol] + H+ [cytosol]. D-galactarte transport via proton symport, reversible, no gene assigned.

Secondary transporters
- 2-Dehydro-3-deoxy-D-gluconate [extracellular space] + H+ [extracellular space] <-> 2-Dehydro-3-deoxy-D-gluconate [cytosol] + H+ [cytosol]. 2-dehydro-3-deoxy-D-gluconate transport via proton symport, reversible, no gene assigned.
- H+ [extracellular space] + D-Sorbitol [extracellular space] -> H+ [cytosol] + D-Sorbitol [cytosol]. D sorbitol transport in via proton symport, no gene assigned.

Folate biosynthesis
- Dihydroneopterin -> Glycolaldehyde + 2 Amino 4 hydroxy 6 hydroxymethyl 7 8 dihydropteridine in the cytosol. Dihydroneopterin aldolase, no gene assigned.
- 4-Aminobenzoate + 2 Amino 4 hydroxy 6 hydroxymethyl 7 8 dihydropteridine -> Dihydropteroate + H2O in the cytosol. Dihydropteroate synthase, encoded by WP_084635089.1.

Phenylacetyl-CoA pathway
- CoA + 2 H2O + 1,2-Dihydroxy-1,2-dihydrophenylacetyl-CoA -> (3S)-3-Hydroxyadipyl-CoA + Acetyl-CoA + H+ + H2 in the cytosol. 1,2-Dihydroxy-1,2-dihydrophenylacetyl-CoA Hydratase/Isomerase/Ketothiolase complex, encoded by WP_071479503.1 and WP_071479916.1 and WP_071479923.1.

Fructose and mannose metabolism
- D-Fructose 1-phosphate <-> Dihydroxyacetone phosphate + D-Glyceraldehyde in the cytosol. D Fructose 1 phosphate D glyceraldehyde 3 phosphate lyase (EC 4.1.2.13), no gene assigned.
- NAD+ + D-Sorbitol -> D-Fructose + H+ + NADH in the cytosol. D sorbitol dehydrogenase  D fructose producing (EC 1.1.1.15), encoded by WP_071480593.1.

Methane metabolism
- Formate + NAD+ -> CO2 + NADH in the cytosol. Formate dehydrogenase (EC 1.2.1.2), encoded by WP_071479515.1 and WP_071480443.1.

Photosynthesis
- H+ + NADP+ + 2 Reduced ferredoxin <-> NADPH + 2 Oxidized ferredoxin in the cytosol. Ferredoxin---NADP+ reductase (EC 1.18.1.2), no gene assigned.

Glycolysis
- FAD [cytosol] + D-Gluconate [periplasm] <-> FADH2 [cytosol] + 2-Dehydro-D-gluconate [periplasm]. GADktpp (EC 1.1.99.3), no gene assigned.

One carbon pool by folate
- 5,6,7,8-Tetrahydrofolate + S Aminomethyldihydrolipoylprotein -> 5,10-Methylenetetrahydrofolate + Ammonium + Dihydrolipolprotein in the cytosol. Glycine cleavage complex (EC 2.1.2.10), encoded by WP_071479689.1 or WP_071480221.1 or WP_071481815.1 or (WP_071480221.1 and WP_071480624.1).

Membrane Metabolism
- 5 L Glutamyl L alanine -> L-Alanine + 5-Oxoproline in the cytosol. GGLUCT2, no gene assigned.

Galactose metabolism
- H2O + Tryptophanyl-beta-D-glucuronide -> D-Glucuronate + H+ + L-Tryptophan in the cytosol. Beta-glucuronidase (tryptophanyl), no gene assigned.
- L-Tryptophan + UDP-D-glucuronate <-> UDP + Tryptophanyl-beta-D-glucuronide in the cytosol. Glucuronosyltransferase (tryptophanyl), no gene assigned.

Glyoxylate Metabolism
- Glyoxylate + H+ + NADH -> Glycolate + NAD+ in the cytosol. Glycolate dehydrogenase (NAD) (EC 1.1.1.79), encoded by WP_071480884.1 or WP_071480954.1.
- Glyoxylate + H+ + NADPH -> Glycolate + NADP+ in the cytosol. Glycolate dehydrogenase (NADP) (EC 1.1.1.79), encoded by WP_071480884.1 or WP_071480954.1.

Calvin cycle/Pentose phosphate pathway
- (R)-S-Lactoylglutathione <-> Reduced glutathione + Methylglyoxal in the cytosol. Glyoxalase I; Ni-dependent (EC 4.4.1.5), encoded by WP_071481525.1.

Purine metabolism
- Guanosine + H2O -> Guanine + D-Ribose in the cytosol. Gnnuc (EC 3.2.2.8), encoded by WP_071482138.1.

Glutathione metabolism
- 2 Reduced glutathione + Hydrogen peroxide -> Oxidized glutathione + 2 H2O in the cytosol. Glutathione peridoxase (EC 1.11.1.9), encoded by WP_071479052.1.
- ATP + 2 H2O + 5-Oxoproline -> ADP + L-Glutamate + H+ + Phosphate in the cytosol. 5-Oxoproline amidohydrolase (ATP-hydrolysing) (ir) (EC 3.5.2.9), no gene assigned.

Terpenoid backbone biosynthesis
- Hydroxymethylglutaryl CoA -> Acetoacetate + Acetyl-CoA in the cytosol. Hydroxymethylglutaryl-CoA lyase (EC 4.1.3.4), encoded by WP_071479870.1 or WP_071480849.1.

Channel-type facilitator
- Potassium [cytosol] + H+ [extracellular space] -> H+ [cytosol] + Potassium [extracellular space]. Potassium transport out via proton antiport, encoded by WP_071480362.1 or WP_071480363.1 or WP_071480365.1 or WP_071480366.1 or WP_071480367.1 or WP_071480368.1.
- Nitrite [cytosol] -> Nitrite [extracellular space]. Nitrite transport, extracellular, no gene assigned.

Starch and sucrose metabolism
- H2O + Maltose -> 2 D-Glucose in the cytosol. Alpha glucosidase (EC 3.2.1.20), encoded by WP_071482342.1.

Inositol phosphate metabolism
- D-Glucose 6-phosphate -> 1D-myo-Inositol 1-phosphate in the cytosol. Myo Inositol 1 phosphate synthase (EC 5.5.1.4), no gene assigned.

1 2 Propanediol Catabolism
- CoA + NAD+ + Propanal <-> H+ + NADH + Propanoyl-CoA in the cytosol. Methylmalonate-semialdehyde dehydrogenase (propanol) (EC 1.2.1.87), encoded by WP_071481970.1.

Inositol Metabolism
- CoA + Malonate semialdehyde + NAD+ -> Acetyl-CoA + CO2 + NADH in the cytosol. Methylmalonate-semialdehyde dehydrogenase (malonic semialdehyde) (EC 1.2.1.27), encoded by WP_071481970.1.

Other
- H+ + Ammonia <-> Ammonium in the cytosol. Ammomnium proton dissociation, spontaneous (no gene).

Biomass and maintenance functions
- ATP + H2O -> ADP + H+ + Phosphate in the cytosol. Nucleoside-triphosphatase (ATP) (EC 3.6.4.9), encoded by WP_071480968.1 or WP_071481624.1.
- ATP + H2O -> ADP + H+ + Phosphate in the cytosol. ATP maintenance requirement (EC 3.6.1.15, 3.6.1.3, 3.6.1.5), spontaneous (no gene).

Aromatic Acid Breakdown
- Phenylacetic acid [extracellular space] <-> Phenylacetic acid [periplasm]. Phenylacetic acid transport via outer membrane porin, encoded by WP_071481102.1.

Gluconeogenesis
- H+ + Pyruvate + Lipoamide -> CO2 + S-Acetyldihydrolipoamide in the cytosol. Pyruvate dehydrogenase (lipoamide) (EC 1.2.4.1), encoded by WP_071479777.1.
- CoA + S-Acetyldihydrolipoamide <-> Acetyl-CoA + Dihydrolipoamide in the cytosol. Pyruvate dehydrogenase (dihydrolipoamide) reversible (EC 2.3.1.12), encoded by WP_071479822.1.

Phenylalanine metabolism
- H2 + O2 + Phenylacetyl-CoA -> 1,2-Dihydroxy-1,2-dihydrophenylacetyl-CoA in the cytosol. Phenylacetyl-CoA oxygenase/reductase, encoded by WP_071479917.1 and WP_071479918.1 and WP_071479919.1 and WP_071479920.1 and WP_071479921.1.

Fatty Acid Metabolism
- H2O + Phosphatidylethanolamine (dioctadecanoyl, n-C18:0) -> 2-Acyl-sn-glycero-3-phosphoethanolamine (n-C18:0) + H+ + Octadecanoate (n-C18:0) in the cytosol. PLIPA1E180 (EC 3.1.1.32), no gene assigned.

Respiration
- ATP + Diphosphate -> ADP + Inorganic triphosphate in the cytosol. Polyphosphate kinase, encoded by WP_071482348.1 or WP_084635159.1.
- ATP + Phosphate -> ADP + Diphosphate in the cytosol. Polyphosphate kinase, encoded by WP_071482348.1.

Vitamin B6 metabolism
- O2 + Pyridoxine -> Hydrogen peroxide + Pyridoxal in the cytosol. Pyridoxine oxidase (EC 1.4.3.5), encoded by WP_071481029.1.

Pyridoxine Metabolism
- 2 Hydrogen peroxide + Pyridoxamine -> 2 H2O + Ammonium + 0.5 O2 + Pyridoxal in the cytosol. Pyridoxal oxidase (EC 1.4.3.5), encoded by WP_071481029.1.

Pentose and glucuronate interconversions
- H+ [extracellular space] + Ribitol [extracellular space] -> H+ [cytosol] + Ribitol [cytosol]. Ribitol transport in via proton symporter, no gene assigned.
- NAD+ + Ribitol <-> H+ + NADH + D-Ribulose in the cytosol. Ribitol dehydrogenase (EC 1.1.1.56), encoded by WP_071480960.1.

Glycogen and sucrose metabolism
- H2O + Sucrose 6-phosphate -> Phosphate + Sucrose in the cytosol. Sucrose-phosphate phosphatase (EC 3.1.3.24), encoded by WP_071480360.1.

Alanine, aspartate and glutamate metabolism
- Pyruvate + L-Serine <-> L-Alanine + Hydroxypyruvate in the cytosol. Serine-pyruvate aminotransferase (EC 2.6.1.51), encoded by WP_071481432.1.

Oxidoreduction of electron transfer metabolites
- H+ + NADPH + Succinyl-CoA <-> CoA + NADP+ + Succinic semialdehyde in the cytosol. Succinyl-coA reductase (NADPH) (EC 1.2.1.76), encoded by WP_071481376.1.

SUCC transport
- ATP [cytosol] + H2O [cytosol] + Succinate [extracellular space] -> ADP [cytosol] + H+ [cytosol] + Phosphate [cytosol] + Succinate [cytosol]. Succinate transport via ABC system, encoded by WP_071482300.1.

Cofactor and Prosthetic Group Metabolism
- Hydrogen peroxide + Reduced thioredoxin -> 2 H2O + Oxidized thioredoxin in the cytosol. Hydrogen peroxide reductase (thioredoxin) (EC 1.11.1.16), encoded by (WP_071468372.1 and WP_071481903.1) or (WP_071481616.1 and WP_071481903.1).

Nucleotide interconversion
- DUMP + Reduced FMN + 5,10-Methylenetetrahydrofolate -> DTMP + FMN + 5,6,7,8-Tetrahydrofolate in the cytosol. TMDSf (EC 2.1.1.45), no gene assigned.

Thiamine metabolism
- H2O + Thiamin -> 4-Amino-5-hydroxymethyl-2-methylpyrimidine + 4-Methyl-5-(2-hydroxyethyl)-thiazole + H+ in the cytosol. Thiaminase (EC 3.5.99.2), encoded by WP_071478990.1.

Tryptophan metabolism
- 2-Oxoglutarate + L-Tryptophan <-> L-Glutamate + Indolepyruvate in the cytosol. Tryptophan transaminase (EC 2.6.1.27), encoded by WP_071480145.1 or WP_071481314.1 or WP_071481659.1.

UREA CYCLE
- 2 H+ + H2O + Urea -> CO2 + 2 Ammonium in the cytosol. Urease (EC 3.5.1.5), encoded by WP_071480120.1 and WP_071480121.1 and WP_071480122.1.

Transport, ABC system
- ATP [cytosol] + H2O [cytosol] + Urea [periplasm] -> ADP [cytosol] + H+ [cytosol] + Phosphate [cytosol] + Urea [cytosol]. Urea transport via ABC system (periplasm), encoded by WP_071479696.1 and WP_071479697.1 and WP_071479698.1 and WP_071480771.1 and WP_071481880.1.